A KEGG organism pathway
Organism: Caulobacter sp. NIBR1757 (Prokaryotes > Bacteria > Alphaproteobacteria > Caulobacter)
The steps and any description are KEGG's general ones. This genome's genes are matched to them by orthology.
Only part of this genome's gene assignments is listed here.

[Interactions and regulation (reference wiring, genes placed by orthology)]
Cobamide coenzyme activates mutA/mutB.

[Genes]
metH_1 (AMEJIAPC_01613): 5-methyltetrahydrofolate--homocysteine methyltransferase [K00548; EC 2.1.1.13]
metH_2 (AMEJIAPC_01615): 5-methyltetrahydrofolate--homocysteine methyltransferase [K00548; EC 2.1.1.13]
mutA (AMEJIAPC_02411): methylmalonyl-CoA mutase [K01847; EC 5.4.99.2]
mutB (AMEJIAPC_02412): methylmalonyl-CoA mutase [K01847; EC 5.4.99.2]

The pathway described above: Cobalamin transport and metabolism - Caulobacter sp. NIBR1757
KEGG pathway caub04980
Class: Organismal Systems > Digestive system
